One subsystem of AGORA2 Escherichia coli 2850750, a genome-scale metabolic model of Escherichia coli 2850750, version 2.01: 1158 reactions (part 3 of 5).

455. Etravarine Dihydroxylated (M4, M5, M6) diffusion extracellular to periplasm
   Etravarine Dihydroxylated (M4, M5, M6) [extracellular space] <-> Etravarine Dihydroxylated (M4, M5, M6) [periplasm]

456. Dihydroxyvoriconazole Glucuronide diffusion extracellular to periplasm
   Dihydroxyvoriconazole Glucuronide [extracellular space] <-> Dihydroxyvoriconazole Glucuronide [periplasm]

457. Glucuronate transport in via proton symport Dihydroxyvoriconazole Glucuronide, periplasmatic
   Dihydroxyvoriconazole Glucuronide [periplasm] + H+ [periplasm] -> Dihydroxyvoriconazole Glucuronide [cytosol] + H+ [cytosol]

458. beta-glucuronidase reaction product export Dihydroxyvoriconazole, periplasmatic
   Dihydroxyvoriconazole [cytosol] -> Dihydroxyvoriconazole [periplasm]

459. Dihydroxyvoriconazole diffusion extracellular to periplasm
   Dihydroxyvoriconazole [extracellular space] <-> Dihydroxyvoriconazole [periplasm]

460. 2-deoxy-D-ribose diffusion extracellular to periplasm
   2-deoxy-D-ribose [extracellular space] <-> 2-deoxy-D-ribose [periplasm]

461. Deoxyribose transport via ABC system, periplasmatic
   ATP [cytosol] + 2-deoxy-D-ribose [periplasm] + H2O [cytosol] -> ADP [cytosol] + 2-deoxy-D-ribose [cytosol] + H+ [cytosol] + phosphate [cytosol]

462. Deoxyuridine diffusion extracellular to periplasm
   Deoxyuridine [extracellular space] <-> Deoxyuridine [periplasm]

463. deoxyuridine transport in via proton symport, periplasmatic
   Deoxyuridine [periplasm] + H+ [periplasm] -> Deoxyuridine [cytosol] + H+ [cytosol]

464. Dextrorphan O-Glucuronide diffusion extracellular to periplasm
   Dextrorphan O-Glucuronide [extracellular space] <-> Dextrorphan O-Glucuronide [periplasm]

465. Glucuronate transport in via proton symport Dextrorphan O-Glucuronide, periplasmatic
   Dextrorphan O-Glucuronide [periplasm] + H+ [periplasm] -> Dextrorphan O-Glucuronide [cytosol] + H+ [cytosol]

466. beta-glucuronidase reaction product export Dextrorphan, periplasmatic
   Dextrorphan [cytosol] -> Dextrorphan [periplasm]

467. Dextrorphan diffusion extracellular to periplasm
   Dextrorphan [extracellular space] <-> Dextrorphan [periplasm]

468. Efavirenz Glucuronide diffusion extracellular to periplasm
   Efavirenz Glucuronide [extracellular space] <-> Efavirenz Glucuronide [periplasm]

469. Glucuronate transport in via proton symport Efavirenz Glucuronide, periplasmatic
   Efavirenz Glucuronide [periplasm] + H+ [periplasm] -> Efavirenz Glucuronide [cytosol] + H+ [cytosol]

470. beta-glucuronidase reaction product export Efavirenz, periplasmatic
   Efavirenz [cytosol] -> Efavirenz [periplasm]

471. Efavirenz diffusion extracellular to periplasm
   Efavirenz [extracellular space] <-> Efavirenz [periplasm]

472. Eltrombopag Glucuronide (M2) diffusion extracellular to periplasm
   Eltrombopag Glucuronide (M2) [extracellular space] <-> Eltrombopag Glucuronide (M2) [periplasm]

473. Glucuronate transport in via proton symport Eltrombopag Glucuronide (M2), periplasmatic
   Eltrombopag Glucuronide (M2) [periplasm] + H+ [periplasm] -> Eltrombopag Glucuronide (M2) [cytosol] + H+ [cytosol]

474. Eltrombopag M3 (Glucuronide Conjugate) diffusion extracellular to periplasm
   Eltrombopag M3 (Glucuronide Conjugate) [extracellular space] <-> Eltrombopag M3 (Glucuronide Conjugate) [periplasm]

475. Glucuronate transport in via proton symport Eltrombopag M3 (Glucuronide Conjugate), periplasmatic
   Eltrombopag M3 (Glucuronide Conjugate) [periplasm] + H+ [periplasm] -> Eltrombopag M3 (Glucuronide Conjugate) [cytosol] + H+ [cytosol]

476. Eltrombopag M4 (Glucuronide Conjugate) diffusion extracellular to periplasm
   Eltrombopag M4 (Glucuronide Conjugate) [extracellular space] <-> Eltrombopag M4 (Glucuronide Conjugate) [periplasm]

477. Glucuronate transport in via proton symport Eltrombopag M4 (Glucuronide Conjugate), periplasmatic
   Eltrombopag M4 (Glucuronide Conjugate) [periplasm] + H+ [periplasm] -> Eltrombopag M4 (Glucuronide Conjugate) [cytosol] + H+ [cytosol]

478. beta-glucuronidase reaction product export Eltrombopag, periplasmatic
   Eltrombopag [cytosol] -> Eltrombopag [periplasm]

479. Eltrombopag diffusion extracellular to periplasm
   Eltrombopag [extracellular space] <-> Eltrombopag [periplasm]

480. 17beta-estradiol 3-glucosiduronic acid diffusion extracellular to periplasm
   17beta-estradiol 3-glucosiduronic acid [extracellular space] <-> 17beta-estradiol 3-glucosiduronic acid [periplasm]

481. Glucuronate transport in via proton symport estradiol-17-glucuronide, periplasmatic
   17beta-estradiol 3-glucosiduronic acid [periplasm] + H+ [periplasm] -> 17beta-estradiol 3-glucosiduronic acid [cytosol] + H+ [cytosol]

482. beta-glucuronidase reaction product export estradiol, periplasmatic
   Estradiol c [cytosol] -> Estradiol c [periplasm]

483. estradiol diffusion extracellular to periplasm
   Estradiol c [extracellular space] <-> Estradiol c [periplasm]

484. 16-Glucuronide-estriol diffusion extracellular to periplasm
   16-Glucuronide-estriol [extracellular space] <-> 16-Glucuronide-estriol [periplasm]

485. Glucuronate transport in via proton symport estriol-16-glucuronide, periplasmatic
   16-Glucuronide-estriol [periplasm] + H+ [periplasm] -> 16-Glucuronide-estriol [cytosol] + H+ [cytosol]

486. beta-glucuronidase reaction product export estriol, periplasmatic
   Estriol c [cytosol] -> Estriol c [periplasm]

487. estriol diffusion extracellular to periplasm
   Estriol c [extracellular space] <-> Estriol c [periplasm]

488. estrone 3-glucosiduronic acid diffusion extracellular to periplasm
   estrone 3-glucosiduronic acid [extracellular space] <-> estrone 3-glucosiduronic acid [periplasm]

489. Glucuronate transport in via proton symport Estrone-3-glucuronide, periplasmatic
   estrone 3-glucosiduronic acid [periplasm] + H+ [periplasm] -> estrone 3-glucosiduronic acid [cytosol] + H+ [cytosol]

490. estrone diffusion extracellular to periplasm
   Estrone cytosol [extracellular space] <-> Estrone cytosol [periplasm]

491. beta-glucuronidase reaction product export estrone, periplasmatic
   Estrone cytosol [cytosol] -> Estrone cytosol [periplasm]

492. etha[c] diffusion extracellular to periplasm
   Ethanolamine [extracellular space] <-> Ethanolamine [periplasm]

493. Ethanolamine transport in via proton symport, periplasmatic
   Ethanolamine [periplasm] + H+ [periplasm] -> Ethanolamine [cytosol] + H+ [cytosol]

494. ethanesulfonate diffusion extracellular to periplasm
   ethanesulfonate [extracellular space] <-> ethanesulfonate [periplasm]

495. ethanesulfonate transport via ABC system, periplasmatic
   ATP [cytosol] + ethanesulfonate [periplasm] + H2O [cytosol] -> ADP [cytosol] + ethanesulfonate [cytosol] + H+ [cytosol] + phosphate [cytosol]

496. ethanol diffusion extracellular to periplasm
   Ethanol [extracellular space] <-> Ethanol [periplasm]

497. ethanol reversible transport via proton symport, periplasmatic
   Ethanol [periplasm] + H+ [periplasm] <-> Ethanol [cytosol] + H+ [cytosol]

498. Ezetimibe Glucuronide diffusion extracellular to periplasm
   Ezetimibe Glucuronide [extracellular space] <-> Ezetimibe Glucuronide [periplasm]

499. Glucuronate transport in via proton symport Ezetimibe Glucuronide, periplasmatic
   Ezetimibe Glucuronide [periplasm] + H+ [periplasm] -> Ezetimibe Glucuronide [cytosol] + H+ [cytosol]

500. beta-glucuronidase reaction product export Ezetimibe, periplasmatic
   Ezetimibe [cytosol] -> Ezetimibe [periplasm]

501. Ezetimibe diffusion extracellular to periplasm
   Ezetimibe [extracellular space] <-> Ezetimibe [periplasm]

502. formaldehyde diffusion extracellular to periplasm
   formaldehyde [extracellular space] <-> formaldehyde [periplasm]

503. Free Diffusion, periplasmatic
   formaldehyde [periplasm] <-> formaldehyde [cytosol]

504. 5-Fluorocytosine diffusion extracellular to periplasm
   5-Fluorocytosine [extracellular space] <-> 5-Fluorocytosine [periplasm]

505. 5-fluorocytosine transport via Faciliated Diffusion, periplasmatic
   5-Fluorocytosine [periplasm] <-> 5-Fluorocytosine [cytosol]

506. Fe2+ diffusion extracellular to periplasm
   Fe2+ [extracellular space] <-> Fe2+ [periplasm]

507. iron (II) transport via ABC system, periplasmatic
   ATP [cytosol] + Fe2+ [periplasm] + H2O [cytosol] -> ADP [cytosol] + Fe2+ [cytosol] + H+ [cytosol] + phosphate [cytosol]

508. Fe3+ diffusion extracellular to periplasm
   Fe3+ [extracellular space] <-> Fe3+ [periplasm]

509. iron (III) transport via ABC system, periplasmatic, EC 3.6.3.30
   ATP [cytosol] + Fe3+ [periplasm] + H2O [cytosol] -> ADP [cytosol] + Fe3+ [cytosol] + H+ [cytosol] + phosphate [cytosol]

510. iron III transport, periplasmatic
   Fe3+ [periplasm] -> Fe3+ [cytosol]

511. Ferrichrome diffusion extracellular to periplasm
   Ferrichrome [extracellular space] <-> Ferrichrome [periplasm]

512. Ferrichrome transport via ABC module, periplasmatic, EC 3.6.3.34
   ATP [cytosol] + Ferrichrome [periplasm] + H2O [cytosol] -> ADP [cytosol] + Ferrichrome [cytosol] + H+ [cytosol] + phosphate [cytosol]

513. Folate secretion, periplasmatic
   Folate [cytosol] -> Folate [periplasm]

514. Folate diffusion extracellular to periplasm
   Folate [extracellular space] <-> Folate [periplasm]

515. Formate diffusion extracellular to periplasm
   Formate [extracellular space] <-> Formate [periplasm]

516. formate transport in via proton symport, periplasmatic
   Formate [periplasm] + H+ [periplasm] <-> Formate [cytosol] + H+ [cytosol]

517. D-Fructuronate diffusion extracellular to periplasm
   D-Fructuronate [extracellular space] <-> D-Fructuronate [periplasm]

518. D-fructuronate transport via proton symport, reversible, periplasmatic
   D-Fructuronate [periplasm] + H+ [periplasm] <-> D-Fructuronate [cytosol] + H+ [cytosol]

519. D-Fructose diffusion extracellular to periplasm
   D-Fructose [extracellular space] <-> D-Fructose [periplasm]

520. D-fructose transport via PEP:Pyr PTS, periplasmatic
   D-Fructose [periplasm] + Phosphoenolpyruvate [cytosol] -> D-Fructose 1-phosphate [cytosol] + Pyruvate [cytosol]

521. L-Fucose 1-phosphate diffusion extracellular to periplasm
   L-Fucose 1-phosphate [extracellular space] <-> L-Fucose 1-phosphate [periplasm]

522. Fucose 1-phosphate transport via phosphate antiport, periplasmatic
   L-Fucose 1-phosphate [periplasm] + 2 phosphate [cytosol] <-> L-Fucose 1-phosphate [cytosol] + 2 phosphate [periplasm]

523. Fumarate diffusion extracellular to periplasm
   Fumarate [extracellular space] <-> Fumarate [periplasm]

524. Fumarate transport via proton symport (2 H), periplasmatic
   Fumarate [periplasm] + 2 H+ [periplasm] -> Fumarate [cytosol] + 2 H+ [cytosol]

525. Fumarate transport via diffusion, periplasmatic
   Fumarate [cytosol] <-> Fumarate [periplasm]

526. fumarate irreversible transport via symport, periplasmatic
   Fumarate [periplasm] + H+ [periplasm] -> Fumarate [cytosol] + H+ [cytosol]

527. fluvstatin-glucuronide diffusion extracellular to periplasm
   fluvstatin-glucuronide [extracellular space] <-> fluvstatin-glucuronide [periplasm]

528. Glucuronate transport in via proton symport fluvstatin-glucuronide, periplasmatic
   fluvstatin-glucuronide [periplasm] + H+ [periplasm] -> fluvstatin-glucuronide [cytosol] + H+ [cytosol]

529. des-isopropyl-dihydro-fluvastatin-tetranor-glucuronide diffusion extracellular to periplasm
   des-isopropyl-dihydro-fluvastatin-tetranor-glucuronide [extracellular space] <-> des-isopropyl-dihydro-fluvastatin-tetranor-glucuronide [periplasm]

530. Glucuronate transport in via proton symport des-isopropyl-dihydro-fluvastatin-tetranor-glucuronide, periplasmatic
   des-isopropyl-dihydro-fluvastatin-tetranor-glucuronide [periplasm] + H+ [periplasm] -> des-isopropyl-dihydro-fluvastatin-tetranor-glucuronide [cytosol] + H+ [cytosol]

531. beta-glucuronidase reaction product export des-isopropyl-dihydro-fluvastatin-tetranor, periplasmatic
   des-isopropyl-dihydro-fluvastatin-tetranor [cytosol] -> des-isopropyl-dihydro-fluvastatin-tetranor [periplasm]

532. des-isopropyl-dihydro-fluvastatin-tetranor diffusion extracellular to periplasm
   des-isopropyl-dihydro-fluvastatin-tetranor [extracellular space] <-> des-isopropyl-dihydro-fluvastatin-tetranor [periplasm]

533. beta-glucuronidase reaction product export fluvastatin, periplasmatic
   fluvastatin [cytosol] -> fluvastatin [periplasm]

534. fluvastatin diffusion extracellular to periplasm
   fluvastatin [extracellular space] <-> fluvastatin [periplasm]

535. D-Glucose 6-phosphate diffusion extracellular to periplasm
   D-Glucose 6-phosphate [extracellular space] <-> D-Glucose 6-phosphate [periplasm]

536. Glucose-6-phosphate transport via phosphate antiport, periplasmatic
   D-Glucose 6-phosphate [periplasm] + 2 phosphate [cytosol] -> D-Glucose 6-phosphate [cytosol] + 2 phosphate [periplasm]

537. D-Galactonate diffusion extracellular to periplasm
   D-Galactonate [extracellular space] <-> D-Galactonate [periplasm]

538. D-galactonate transport via proton symport, reversible, periplasmatic
   D-Galactonate [periplasm] + H+ [periplasm] <-> D-Galactonate [cytosol] + H+ [cytosol]

539. D-Galactarate diffusion extracellular to periplasm
   D-Galactarate [extracellular space] <-> D-Galactarate [periplasm]

540. galactarate transport in via proton symport, periplasmatic
   D-Galactarate [periplasm] + H+ [periplasm] <-> D-Galactarate [cytosol] + H+ [cytosol]

541. galactitol diffusion extracellular to periplasm
   galactitol [extracellular space] <-> galactitol [periplasm]

542. Galactitol transport via PEP:Pyr PTS, periplasmatic
   galactitol [periplasm] + Phosphoenolpyruvate [cytosol] -> Galactitol 1-phosphate [cytosol] + Pyruvate [cytosol]

543. galacturonate transport in via proton symport, periplasmatic
   D-Galacturonate [cytosol] + H+ [cytosol] <-> D-Galacturonate [periplasm] + H+ [periplasm]

544. D-Galacturonate diffusion extracellular to periplasm
   D-Galacturonate [extracellular space] <-> D-Galacturonate [periplasm]

545. D-Galactose diffusion extracellular to periplasm
   D-Galactose [extracellular space] <-> D-Galactose [periplasm]

546. D-galactose transport via ABC system, periplasmatic, EC 3.6.3.17
   ATP [cytosol] + D-Galactose [periplasm] + H2O [cytosol] -> ADP [cytosol] + D-Galactose [cytosol] + H+ [cytosol] + phosphate [cytosol]

547. Galactose Transport (Uniport), periplasmatic
   D-Galactose [periplasm] <-> D-Galactose [cytosol]

548. D-Galactose Transport via Proton Symport, periplasmatic
   D-Galactose [periplasm] + 2 H+ [periplasm] -> D-Galactose [cytosol] + 2 H+ [cytosol]

549. D-Glucosamine diffusion extracellular to periplasm
   D-Glucosamine [extracellular space] <-> D-Glucosamine [periplasm]

550. D-glucosamine transport via PEP:Pyr PTS, periplasmatic
   D-Glucosamine [periplasm] + Phosphoenolpyruvate [cytosol] -> D-Glucosamine 6-phosphate [cytosol] + Pyruvate [cytosol]

551. gamma-butyrobetaine transport, periplasmatic
   gamma-butyrobetaine [cytosol] -> gamma-butyrobetaine [periplasm]

552. Glycocholate diffusion extracellular to periplasm
   glycocholate [extracellular space] <-> glycocholate [periplasm]

553. glucuronide-conjugate of 3-methoxy-acetaminophen diffusion extracellular to periplasm
   glucuronide-conjugate of 3-methoxy-acetaminophen [extracellular space] <-> glucuronide-conjugate of 3-methoxy-acetaminophen [periplasm]

554. Glucuronate transport in via proton symport glucuronide-conjugate of 3-methoxy-acetaminophen, periplasmatic
   glucuronide-conjugate of 3-methoxy-acetaminophen [periplasm] + H+ [periplasm] -> glucuronide-conjugate of 3-methoxy-acetaminophen [cytosol] + H+ [cytosol]

555. D-gluconate diffusion extracellular to periplasm
   D-gluconate [extracellular space] <-> D-gluconate [periplasm]

556. D-gluconate transport via proton symport, reversible, periplasmatic
   D-gluconate [periplasm] + H+ [periplasm] <-> D-gluconate [cytosol] + H+ [cytosol]

557. D-glucarate(2-) diffusion extracellular to periplasm
   D-glucarate(2-) [extracellular space] <-> D-glucarate(2-) [periplasm]

558. glucarate transport in via proton symport, periplasmatic
   D-glucarate(2-) [periplasm] + H+ [periplasm] <-> D-glucarate(2-) [cytosol] + H+ [cytosol]

559. D-glucuronate diffusion extracellular to periplasm
   D-glucuronate [extracellular space] <-> D-glucuronate [periplasm]

560. glucuronate transport in via proton symport, periplasmatic
   D-glucuronate [periplasm] + H+ [periplasm] <-> D-glucuronate [cytosol] + H+ [cytosol]

561. D-glucose diffusion extracellular to periplasm
   D-glucose [extracellular space] <-> D-glucose [periplasm]

562. D-glucose transport via ABC system, periplasmatic, EC 3.6.3.17
   ATP [cytosol] + D-glucose [periplasm] + H2O [cytosol] -> ADP [cytosol] + D-glucose [cytosol] + H+ [cytosol] + phosphate [cytosol]

563. D-glucose transport via PEP:Pyr PTS, periplasmatic
   D-glucose [periplasm] + Phosphoenolpyruvate [cytosol] -> D-Glucose 6-phosphate [cytosol] + Pyruvate [cytosol]

564. D-glucose transport in via proton symport, periplasmatic
   D-glucose [periplasm] + H+ [periplasm] -> D-glucose [cytosol] + H+ [cytosol]

565. L-glutamine diffusion extracellular to periplasm
   L-glutamine [extracellular space] <-> L-glutamine [periplasm]

566. L-glutamine transport via ABC system, periplasmatic, EC 3.6.3.21
   ATP [cytosol] + L-glutamine [periplasm] + H2O [cytosol] -> ADP [cytosol] + L-glutamine [cytosol] + H+ [cytosol] + phosphate [cytosol]

567. L-glutamine reversible transport via proton symport, periplasmatic
   L-glutamine [periplasm] + H+ [periplasm] <-> L-glutamine [cytosol] + H+ [cytosol]

568. Galantamine Glucuronide diffusion extracellular to periplasm
   Galantamine Glucuronide [extracellular space] <-> Galantamine Glucuronide [periplasm]

569. Glucuronate transport in via proton symport Galantamine Glucuronide, periplasmatic
   Galantamine Glucuronide [periplasm] + H+ [periplasm] -> Galantamine Glucuronide [cytosol] + H+ [cytosol]

570. beta-glucuronidase reaction product export Galantamine, periplasmatic
   Galantamine [cytosol] -> Galantamine [periplasm]

571. Galantamine diffusion extracellular to periplasm
   Galantamine [extracellular space] <-> Galantamine [periplasm]

572. L-glutamate diffusion extracellular to periplasm
   L-glutamate [extracellular space] <-> L-glutamate [periplasm]

573. L-glutamate transport via ABC system, periplasmatic, EC 3.6.3.21
   ATP [cytosol] + L-glutamate [periplasm] + H2O [cytosol] -> ADP [cytosol] + L-glutamate [cytosol] + H+ [cytosol] + phosphate [cytosol]

574. L-glutamate transport in via proton symport, periplasmatic
   L-glutamate [periplasm] + H+ [periplasm] -> L-glutamate [cytosol] + H+ [cytosol]

575. Major Facilitator (Mfs) Tcdb:2.A.18.6.3, periplasmatic
   L-glutamate [periplasm] + Sodium [periplasm] -> L-glutamate [cytosol] + Sodium [cytosol]

576. Glycyl-L-asparagine diffusion extracellular to periplasm
   Glycyl-L-asparagine [extracellular space] <-> Glycyl-L-asparagine [periplasm]

577. Glycyl-L-asparagine transport via ABC system, periplasmatic
   ATP [cytosol] + Glycyl-L-asparagine [periplasm] + H2O [cytosol] -> ADP [cytosol] + Glycyl-L-asparagine [cytosol] + H+ [cytosol] + phosphate [cytosol]

578. Glycyl-L-aspartate diffusion extracellular to periplasm
   Glycyl-L-aspartate [extracellular space] <-> Glycyl-L-aspartate [periplasm]

579. Glycyl-L-aspartate transport via ABC system, periplasmatic
   ATP [cytosol] + Glycyl-L-aspartate [periplasm] + H2O [cytosol] -> ADP [cytosol] + Glycyl-L-aspartate [cytosol] + H+ [cytosol] + phosphate [cytosol]

580. glycine betaine diffusion extracellular to periplasm
   glycine betaine [extracellular space] <-> glycine betaine [periplasm]

581. Glycine betaine transport via ABC system, periplasmatic
   ATP [cytosol] + glycine betaine [periplasm] + H2O [cytosol] -> ADP [cytosol] + glycine betaine [cytosol] + H+ [cytosol] + phosphate [cytosol]

582. Glycine betaine transport via proton symport, reversible, periplasmatic
   glycine betaine [periplasm] + H+ [periplasm] <-> glycine betaine [cytosol] + H+ [cytosol]

583. Glycerol 3-phosphate diffusion extracellular to periplasm
   Glycerol 3-phosphate [extracellular space] <-> Glycerol 3-phosphate [periplasm]

584. sn-Glycerol 3-phosphate transport via ABC system, periplasmatic, EC 3.6.3.20
   ATP [cytosol] + Glycerol 3-phosphate [periplasm] + H2O [cytosol] -> ADP [cytosol] + Glycerol 3-phosphate [cytosol] + H+ [cytosol] + phosphate [cytosol]

585. glycerol-3-phosphate transport in via proton symport irreversible, periplasmatic
   Glycerol 3-phosphate [periplasm] + H+ [periplasm] -> Glycerol 3-phosphate [cytosol] + H+ [cytosol]

586. glycolate diffusion extracellular to periplasm
   glycolate [extracellular space] <-> glycolate [periplasm]

587. glycolate transport via proton symport, reversible, periplasmatic
   glycolate [periplasm] + H+ [periplasm] <-> glycolate [cytosol] + H+ [cytosol]

588. Gly-Cys diffusion extracellular to periplasm
   Gly-Cys [extracellular space] <-> Gly-Cys [periplasm]

589. Gly-Cys ABC transporter, periplasmatic
   ATP [cytosol] + Gly-Cys [periplasm] + H2O [cytosol] -> ADP [cytosol] + Gly-Cys [cytosol] + H+ [cytosol] + phosphate [cytosol]

590. Glycerol diffusion extracellular to periplasm
   Glycerol [extracellular space] <-> Glycerol [periplasm]

591. Glycerol Transport via Channel, periplasmatic
   Glycerol [cytosol] <-> Glycerol [periplasm]

592. Glycyl-L-glutamine diffusion extracellular to periplasm
   Glycyl-L-glutamine [extracellular space] <-> Glycyl-L-glutamine [periplasm]

593. Glycyl-L-glutamine transport via ABC system, periplasmatic
   ATP [cytosol] + Glycyl-L-glutamine [periplasm] + H2O [cytosol] -> ADP [cytosol] + Glycyl-L-glutamine [cytosol] + H+ [cytosol] + phosphate [cytosol]

594. Glycyl-L-glutamate diffusion extracellular to periplasm
   Glycyl-L-glutamate [extracellular space] <-> Glycyl-L-glutamate [periplasm]

595. Glycyl-L-glutamate transport via ABC system, periplasmatic
   ATP [cytosol] + Glycyl-L-glutamate [periplasm] + H2O [cytosol] -> ADP [cytosol] + Glycyl-L-glutamate [cytosol] + H+ [cytosol] + phosphate [cytosol]

596. Glycylleucine diffusion extracellular to periplasm
   Glycylleucine [extracellular space] <-> Glycylleucine [periplasm]

597. Transport of Glycylleucine by the Apical Pept1 Amino Acid Transporters, periplasmatic
   Glycylleucine [periplasm] + H+ [periplasm] -> Glycylleucine [cytosol] + H+ [cytosol]

598. Glycyl-L-methionine diffusion extracellular to periplasm
   Glycyl-L-methionine [extracellular space] <-> Glycyl-L-methionine [periplasm]

599. Glycyl-L-methionine transport via ABC system, periplasmatic
   ATP [cytosol] + Glycyl-L-methionine [periplasm] + H2O [cytosol] -> ADP [cytosol] + Glycyl-L-methionine [cytosol] + H+ [cytosol] + phosphate [cytosol]

600. Glycylphenylalanine diffusion extracellular to periplasm
   Glycylphenylalanine [extracellular space] <-> Glycylphenylalanine [periplasm]

601. Glycyl-L-phenylalanine transport via ABC system, periplasmatic
   ATP [cytosol] + Glycylphenylalanine [periplasm] + H2O [cytosol] -> ADP [cytosol] + Glycylphenylalanine [cytosol] + H+ [cytosol] + phosphate [cytosol]

602. Glycylproline diffusion extracellular to periplasm
   Glycylproline [extracellular space] <-> Glycylproline [periplasm]

603. Glycyl-L-proline transport via ABC system, periplasmatic
   ATP [cytosol] + Glycylproline [periplasm] + H2O [cytosol] -> ADP [cytosol] + Glycylproline [cytosol] + H+ [cytosol] + phosphate [cytosol]

604. Glycyl-L-tyrosine diffusion extracellular to periplasm
   Glycyl-L-tyrosine [extracellular space] <-> Glycyl-L-tyrosine [periplasm]

605. Glycyl-L-tyrosine transport via ABC system, periplasmatic
   ATP [cytosol] + Glycyl-L-tyrosine [periplasm] + H2O [cytosol] -> ADP [cytosol] + Glycyl-L-tyrosine [cytosol] + H+ [cytosol] + phosphate [cytosol]

606. Glycine diffusion extracellular to periplasm
   Glycine [extracellular space] <-> Glycine [periplasm]

607. Glycine Reversible Transport via Proton Symport, periplasmatic
   Glycine [periplasm] + H+ [periplasm] <-> Glycine [cytosol] + H+ [cytosol]

608. Gemfibrozil 1-O-Beta-Glucuronide diffusion extracellular to periplasm
   Gemfibrozil 1-O-Beta-Glucuronide [extracellular space] <-> Gemfibrozil 1-O-Beta-Glucuronide [periplasm]

609. Glucuronate transport in via proton symport Gemfibrozil 1-O-Beta-Glucuronide, periplasmatic
   Gemfibrozil 1-O-Beta-Glucuronide [periplasm] + H+ [periplasm] -> Gemfibrozil 1-O-Beta-Glucuronide [cytosol] + H+ [cytosol]

610. M3 Glucuronide diffusion extracellular to periplasm
   M3 Glucuronide [extracellular space] <-> M3 Glucuronide [periplasm]

611. Glucuronate transport in via proton symport M3 Glucuronide, periplasmatic
   M3 Glucuronide [periplasm] + H+ [periplasm] -> M3 Glucuronide [cytosol] + H+ [cytosol]

612. beta-glucuronidase reaction product export Gemfibrozil M3 (Benzoic Acid Metabolite), periplasmatic
   Gemfibrozil M3 (Benzoic Acid Metabolite) [cytosol] -> Gemfibrozil M3 (Benzoic Acid Metabolite) [periplasm]

613. Gemfibrozil M3 (Benzoic Acid Metabolite) diffusion extracellular to periplasm
   Gemfibrozil M3 (Benzoic Acid Metabolite) [extracellular space] <-> Gemfibrozil M3 (Benzoic Acid Metabolite) [periplasm]

614. M2 Glucuronide diffusion extracellular to periplasm
   M2 Glucuronide [extracellular space] <-> M2 Glucuronide [periplasm]

615. Glucuronate transport in via proton symport M2 Glucuronide, periplasmatic
   M2 Glucuronide [periplasm] + H+ [periplasm] -> M2 Glucuronide [cytosol] + H+ [cytosol]

616. beta-glucuronidase reaction product export Gemfibrozil M2 (Benzyl Alcohol Metabolite), periplasmatic
   Gemfibrozil M2 (Benzyl Alcohol Metabolite) [cytosol] -> Gemfibrozil M2 (Benzyl Alcohol Metabolite) [periplasm]

617. Gemfibrozil M2 (Benzyl Alcohol Metabolite) diffusion extracellular to periplasm
   Gemfibrozil M2 (Benzyl Alcohol Metabolite) [extracellular space] <-> Gemfibrozil M2 (Benzyl Alcohol Metabolite) [periplasm]

618. M1 Glucuronide diffusion extracellular to periplasm
   M1 Glucuronide [extracellular space] <-> M1 Glucuronide [periplasm]

619. Glucuronate transport in via proton symport M1 Glucuronide, periplasmatic
   M1 Glucuronide [periplasm] + H+ [periplasm] -> M1 Glucuronide [cytosol] + H+ [cytosol]

620. beta-glucuronidase reaction product export Gemfibrozil M1 (4-Ring Hydroxylated Metabolite), periplasmatic
   Gemfibrozil M1 (4-Ring Hydroxylated Metabolite) [cytosol] -> Gemfibrozil M1 (4-Ring Hydroxylated Metabolite) [periplasm]

621. Gemfibrozil M1 (4-Ring Hydroxylated Metabolite) diffusion extracellular to periplasm
   Gemfibrozil M1 (4-Ring Hydroxylated Metabolite) [extracellular space] <-> Gemfibrozil M1 (4-Ring Hydroxylated Metabolite) [periplasm]

622. beta-glucuronidase reaction product export Gemfibrozil, periplasmatic
   Gemfibrozil [cytosol] -> Gemfibrozil [periplasm]

623. Gemfibrozil diffusion extracellular to periplasm
   Gemfibrozil [extracellular space] <-> Gemfibrozil [periplasm]

624. Guanosine diffusion extracellular to periplasm
   Guanosine [extracellular space] <-> Guanosine [periplasm]

625. Guanosine Transport in via Proton Symport Reversible, periplasmatic
   Guanosine [periplasm] + H+ [periplasm] <-> Guanosine [cytosol] + H+ [cytosol]

626. glucuronide-thiomethyl-acetaminophen conjugate diffusion extracellular to periplasm
   glucuronide-thiomethyl-acetaminophen conjugate [extracellular space] <-> glucuronide-thiomethyl-acetaminophen conjugate [periplasm]

627. Glucuronate transport in via proton symport glucuronide-thiomethyl-acetaminophen conjugate, periplasmatic
   glucuronide-thiomethyl-acetaminophen conjugate [periplasm] + H+ [periplasm] -> glucuronide-thiomethyl-acetaminophen conjugate [cytosol] + H+ [cytosol]

628. Water diffusion extracellular to periplasm
   H2O [extracellular space] <-> H2O [periplasm]

629. H2O Transport via Diffusion, periplasmatic
   H2O [periplasm] <-> H2O [cytosol]

630. hydrogen transport, periplasmatic
   Hydrogen [cytosol] <-> Hydrogen [periplasm]

631. Hydrogen diffusion extracellular to periplasm
   Hydrogen [extracellular space] <-> Hydrogen [periplasm]

632. Hexadecanoate (n-C16:0) diffusion extracellular to periplasm
   Hexadecanoate (n-C16:0) [extracellular space] <-> Hexadecanoate (n-C16:0) [periplasm]

633. Hexadecanoate transport via proton symport, periplasmatic
   H+ [periplasm] + Hexadecanoate (n-C16:0) [periplasm] -> H+ [cytosol] + Hexadecanoate (n-C16:0) [cytosol]

634. hexanesulfonate diffusion extracellular to periplasm
   hexanesulfonate [extracellular space] <-> hexanesulfonate [periplasm]

635. hexanesulfonate transport via ABC system, periplasmatic
   ATP [cytosol] + H2O [cytosol] + hexanesulfonate [periplasm] -> ADP [cytosol] + H+ [cytosol] + hexanesulfonate [cytosol] + phosphate [cytosol]

636. Mercury (Hg+2) ABC transporter, periplasmatic
   ATP [cytosol] + H2O [cytosol] + Hg2+ [cytosol] -> ADP [cytosol] + H+ [cytosol] + Hg2+ [periplasm] + phosphate [cytosol]

637. Hg2+ diffusion extracellular to periplasm
   Hg2+ [extracellular space] <-> Hg2+ [periplasm]

638. L-histidine diffusion extracellular to periplasm
   L-histidine [extracellular space] <-> L-histidine [periplasm]

639. Transport of L-Histidine by Y+ Transporter, periplasmatic
   L-histidine [cytosol] <-> L-histidine [periplasm]

640. L-histidine transport via ABC system, periplasmatic, EC 3.6.3.21
   ATP [cytosol] + H2O [cytosol] + L-histidine [periplasm] -> ADP [cytosol] + H+ [cytosol] + L-histidine [cytosol] + phosphate [cytosol]

641. L histidine transport in via proton symport, periplasmatic
   H+ [periplasm] + L-histidine [periplasm] -> H+ [cytosol] + L-histidine [cytosol]

642. Hesperetin 3,7-Diglucuronide diffusion extracellular to periplasm
   Hesperetin 3,7-Diglucuronide [extracellular space] <-> Hesperetin 3,7-Diglucuronide [periplasm]

643. Glucuronate transport in via proton symport Hesperetin 3 7-Diglucuronide, periplasmatic
   H+ [periplasm] + Hesperetin 3,7-Diglucuronide [periplasm] -> H+ [cytosol] + Hesperetin 3,7-Diglucuronide [cytosol]

644. Hesperetin 3-O-Glucuronide 7-Sulfate diffusion extracellular to periplasm
   Hesperetin 3-O-Glucuronide 7-Sulfate [extracellular space] <-> Hesperetin 3-O-Glucuronide 7-Sulfate [periplasm]

645. Glucuronate transport in via proton symport Hesperetin 3-O-Glucuronide 7-Sulfate, periplasmatic
   H+ [periplasm] + Hesperetin 3-O-Glucuronide 7-Sulfate [periplasm] -> H+ [cytosol] + Hesperetin 3-O-Glucuronide 7-Sulfate [cytosol]

646. Hesperetin 3-O-Glucuronide (Aglycone Of Hesperidin) diffusion extracellular to periplasm
   Hesperetin 3-O-Glucuronide (Aglycone Of Hesperidin) [extracellular space] <-> Hesperetin 3-O-Glucuronide (Aglycone Of Hesperidin) [periplasm]

647. Glucuronate transport in via proton symport Hesperetin 3-O-Glucuronide (Aglycone Of Hesperidin), periplasmatic
   H+ [periplasm] + Hesperetin 3-O-Glucuronide (Aglycone Of Hesperidin) [periplasm] -> H+ [cytosol] + Hesperetin 3-O-Glucuronide (Aglycone Of Hesperidin) [cytosol]

648. beta-glucuronidase reaction product export Hesperetin 3-O-Glucuronide (Aglycone Of Hesperidin), periplasmatic
   Hesperetin 3-O-Glucuronide (Aglycone Of Hesperidin) [cytosol] -> Hesperetin 3-O-Glucuronide (Aglycone Of Hesperidin) [periplasm]

649. beta-glucuronidase reaction product export Hesperetin 3-O-Sulfate, periplasmatic
   Hesperetin 3-O-Sulfate [cytosol] -> Hesperetin 3-O-Sulfate [periplasm]

650. Hesperetin 3-O-Sulfate diffusion extracellular to periplasm
   Hesperetin 3-O-Sulfate [extracellular space] <-> Hesperetin 3-O-Sulfate [periplasm]

651. Hesperetin 7-O-Glucuronide 3-Sulfate diffusion extracellular to periplasm
   Hesperetin 7-O-Glucuronide 3-Sulfate [extracellular space] <-> Hesperetin 7-O-Glucuronide 3-Sulfate [periplasm]

652. Glucuronate transport in via proton symport Hesperetin 7-O-Glucuronide 3-Sulfate, periplasmatic
   H+ [periplasm] + Hesperetin 7-O-Glucuronide 3-Sulfate [periplasm] -> H+ [cytosol] + Hesperetin 7-O-Glucuronide 3-Sulfate [cytosol]

653. Hesperetin 7-O-Glucuronide (Aglycone Of Hesperidin) diffusion extracellular to periplasm
   Hesperetin 7-O-Glucuronide (Aglycone Of Hesperidin) [extracellular space] <-> Hesperetin 7-O-Glucuronide (Aglycone Of Hesperidin) [periplasm]

654. Glucuronate transport in via proton symport Hesperetin 7-O-Glucuronide (Aglycone Of Hesperidin), periplasmatic
   H+ [periplasm] + Hesperetin 7-O-Glucuronide (Aglycone Of Hesperidin) [periplasm] -> H+ [cytosol] + Hesperetin 7-O-Glucuronide (Aglycone Of Hesperidin) [cytosol]

655. beta-glucuronidase reaction product export Hesperetin 7-O-Glucuronide (Aglycone Of Hesperidin), periplasmatic
   Hesperetin 7-O-Glucuronide (Aglycone Of Hesperidin) [cytosol] -> Hesperetin 7-O-Glucuronide (Aglycone Of Hesperidin) [periplasm]

656. beta-glucuronidase reaction product export Hesperetin 7-O-Sulfate, periplasmatic
   Hesperetin 7-O-Sulfate [cytosol] -> Hesperetin 7-O-Sulfate [periplasm]

657. Hesperetin 7-O-Sulfate diffusion extracellular to periplasm
   Hesperetin 7-O-Sulfate [extracellular space] <-> Hesperetin 7-O-Sulfate [periplasm]

658. beta-glucuronidase reaction product export Hesperetin, periplasmatic
   Hesperetin [cytosol] -> Hesperetin [periplasm]

659. Hesperetin diffusion extracellular to periplasm
   Hesperetin [extracellular space] <-> Hesperetin [periplasm]

660. Hypoxanthine diffusion extracellular to periplasm
   Hypoxanthine [extracellular space] <-> Hypoxanthine [periplasm]

661. Hypoxanthine transport irreversible, periplasmatic
   Hypoxanthine [periplasm] -> Hypoxanthine [cytosol]

662. proton diffusion extracellular to periplasm
   H+ [extracellular space] <-> H+ [periplasm]

663. ibuprofen acyl glucuronide diffusion extracellular to periplasm
   ibuprofen acyl glucuronide [extracellular space] <-> ibuprofen acyl glucuronide [periplasm]

664. Glucuronate transport in via proton symport ibuprofen acyl glucuronide, periplasmatic
   H+ [periplasm] + ibuprofen acyl glucuronide [periplasm] -> H+ [cytosol] + ibuprofen acyl glucuronide [cytosol]

665. beta-glucuronidase reaction product export ibuprofen-S, periplasmatic
   ibuprofen-S [cytosol] -> ibuprofen-S [periplasm]

666. ibuprofen-S diffusion extracellular to periplasm
   ibuprofen-S [extracellular space] <-> ibuprofen-S [periplasm]

667. L-Idonate diffusion extracellular to periplasm
   L-Idonate [extracellular space] <-> L-Idonate [periplasm]

668. L-idonate transport via proton symport, reversible, periplasmatic, EC 3.6.3
   H+ [periplasm] + L-Idonate [periplasm] <-> H+ [cytosol] + L-Idonate [cytosol]

669. L-isoleucine diffusion extracellular to periplasm
   L-isoleucine [extracellular space] <-> L-isoleucine [periplasm]

670. L-isoleucine transport via ABC system, periplasmatic
   ATP [cytosol] + H2O [cytosol] + L-isoleucine [periplasm] -> ADP [cytosol] + H+ [cytosol] + L-isoleucine [cytosol] + phosphate [cytosol]

671. L-isoleucine reversible transport via proton symport, periplasmatic
   H+ [periplasm] + L-isoleucine [periplasm] <-> H+ [cytosol] + L-isoleucine [cytosol]

672. Indomethacin Glucuronide diffusion extracellular to periplasm
   Indomethacin Glucuronide [extracellular space] <-> Indomethacin Glucuronide [periplasm]

673. Glucuronate transport in via proton symport Indomethacin Glucuronide, periplasmatic
   H+ [periplasm] + Indomethacin Glucuronide [periplasm] -> H+ [cytosol] + Indomethacin Glucuronide [cytosol]

674. beta-glucuronidase reaction product export Indomethacin, periplasmatic
   Indomethacin [cytosol] -> Indomethacin [periplasm]

675. Indomethacin diffusion extracellular to periplasm
   Indomethacin [extracellular space] <-> Indomethacin [periplasm]

676. indole-3-acetate diffusion extracellular to periplasm
   indole-3-acetate [extracellular space] <-> indole-3-acetate [periplasm]

677. Indole-3-acetate transport in via proton symport reversible, periplasmatic
   H+ [periplasm] + indole-3-acetate [periplasm] <-> H+ [cytosol] + indole-3-acetate [cytosol]

678. Indole diffusion extracellular to periplasm
   Indole [extracellular space] <-> Indole [periplasm]

679. Indole transport via proton symport, reversible, periplasmatic
   H+ [periplasm] + Indole [periplasm] <-> H+ [cytosol] + Indole [cytosol]

680. Inosine diffusion extracellular to periplasm
   Inosine [extracellular space] <-> Inosine [periplasm]

681. Inosine Transport in via Proton Symport, Reversible, periplasmatic
   H+ [periplasm] + Inosine [periplasm] <-> H+ [cytosol] + Inosine [cytosol]

682. Indanyl Glucuronide M1 diffusion extracellular to periplasm
   Indanyl Glucuronide M1 [extracellular space] <-> Indanyl Glucuronide M1 [periplasm]

683. Glucuronate transport in via proton symport Indanyl Glucuronide M1, periplasmatic
   H+ [periplasm] + Indanyl Glucuronide M1 [periplasm] -> H+ [cytosol] + Indanyl Glucuronide M1 [cytosol]

684. beta-glucuronidase reaction product export Indinavir, periplasmatic
   Indinavir [cytosol] -> Indinavir [periplasm]

685. Indinavir diffusion extracellular to periplasm
   Indinavir [extracellular space] <-> Indinavir [periplasm]

686. Isethionic acid diffusion extracellular to periplasm
   Isethionic acid [extracellular space] <-> Isethionic acid [periplasm]

687. isethionate transport via ABC system, periplasmatic
   ATP [cytosol] + H2O [cytosol] + Isethionic acid [periplasm] -> ADP [cytosol] + H+ [cytosol] + Isethionic acid [cytosol] + phosphate [cytosol]

688. Isoniazid diffusion extracellular to periplasm
   Isoniazid [extracellular space] <-> Isoniazid [periplasm]

689. Isoniazid permease, periplasmatic
   Isoniazid [periplasm] <-> Isoniazid [cytosol]

690. Isosorbide 5-Mononitrate 2-Beta-D-Glucuronide diffusion extracellular to periplasm
   Isosorbide 5-Mononitrate 2-Beta-D-Glucuronide [extracellular space] <-> Isosorbide 5-Mononitrate 2-Beta-D-Glucuronide [periplasm]

691. Glucuronate transport in via proton symport Isosorbide 5-Mononitrate 2-Beta-D-Glucuronide, periplasmatic
   H+ [periplasm] + Isosorbide 5-Mononitrate 2-Beta-D-Glucuronide [periplasm] -> H+ [cytosol] + Isosorbide 5-Mononitrate 2-Beta-D-Glucuronide [cytosol]

Subsystem: Transport, periplasmatic